One subsystem of Path2Models BMID000000141616, a genome-scale metabolic model of Flavobacterium psychrophilum (strain JIP02/86 / ATCC 49511): 24 reactions and 40 genes.
The model assigns no subsystems; reactions are grouped by the KEGG pathway of their KEGG reaction, so a group may be only a fragment of its pathway. Arrows are two-way because the pipeline did not curate directions.

- ADP + phosphate + succinyl-CoA(5-) ⇌ CoA + succinate(2-) + ATP in the intracellular. Succinate:CoA ligase (ADP-forming) (EC 6.2.1.4, 6.2.1.5), encoded by FP0908 or FP0972.
- H(+) + succinate(2-) + FAD ⇌ H(+) + FADH2 + fumarate(2-) in the intracellular. Succinate:(acceptor) oxidoreductase (EC 1.3.5.1, 1.3.99.1), encoded by FP0092 or FP0093 or FP0095.
- H2O + fumarate(2-) ⇌ (S)-malate in the intracellular. (S)-malate hydro-lyase (fumarate-forming) (EC 4.2.1.2), encoded by FP1606.
- H(+) + NADH(2-) + oxaloacetate ⇌ NAD(+) + (S)-malate in the intracellular. (S)-malate:NAD+ oxidoreductase (EC 1.1.1.299, 1.1.1.37, 1.1.1.38), encoded by FP0528 or MetaCyc_GJEP_926_MONOMER.
- succinyl-CoA(5-) + (S)-malate ⇌ (S)-malyl-CoA + succinate(2-) in the intracellular. succinyl-CoA:malate CoA-transferase (EC 2.8.3.-), encoded by FP0908 or FP0972.
- H(+) + NADH(2-) + acetoacetyl-CoA(4-) ⇌ (S)-3-hydroxybutanoyl-CoA(4-) + NAD(+) in the intracellular. (S)-3-Hydroxybutanoyl-CoA:NAD+ oxidoreductase (EC 1.1.1.157, 1.1.1.211, 1.1.1.35), encoded by FP1723 or FP0997 or FP1911.
- H2O + crotonoyl-CoA(4-) ⇌ (S)-3-hydroxybutanoyl-CoA(4-) in the intracellular. (S)-3-Hydroxybutanoyl-CoA hydro-lyase (EC 4.2.1.-, 4.2.1.116, 4.2.1.17, 4.2.1.55), encoded by FP0049.
- H(+) + NADH(2-) + (6R)-5,10-methylenetetrahydrofolate ⇌ 5-methyltetrahydrofolate(2-) + NAD(+) in the intracellular. 5-methyltetrahydrofolate:NAD+ oxidoreductase (EC 1.5.1.20), no gene assigned.
- H2O + cis-aconitate(3-) ⇌ isocitrate(3-) in the intracellular. isocitrate hydro-lyase (cis-aconitate-forming) (EC 4.2.1.3), encoded by FP1164.
- CO(2) + 2-oxoglutarate + NADPH ⇌ NADP(+) + isocitrate(3-) in the intracellular. Isocitrate:NADP+ oxidoreductase (decarboxylating) (EC 1.1.1.42), encoded by FP1872.
- (6R)-5,10-methylenetetrahydrofolate + NADP(+) ⇌ (6R)-5,10-methenyltetrahydrofolate + NADPH in the intracellular. 5,10-methylenetetrahydrofolate:NADP+ oxidoreductase (EC 1.5.1.5), encoded by FP1475.
- H2O + (6R)-5,10-methenyltetrahydrofolate ⇌ H(+) + 10-formyltetrahydrofolate(2-) in the intracellular. 5,10-Methenyltetrahydrofolate 5-hydrolase (decyclizing) (EC 3.5.4.9, 6.3.4.3), encoded by FP1475.
- ATP + formate + (6S)-5,6,7,8-tetrahydrofolate ⇌ 10-formyltetrahydrofolate(2-) + ADP + phosphate in the intracellular. Formate:tetrahydrofolate ligase (ADP-forming) (EC 3.5.4.9, 6.3.4.3), encoded by FP0199 or FP0411 or FP2416.
- H2O + cis-aconitate(3-) ⇌ citrate in the intracellular. citrate hydro-lyase (cis-aconitate-forming) (EC 4.2.1.3, 4.2.1.4), encoded by FP1164.
- CoA + citrate + ATP ⇌ acetyl-CoA(4-) + oxaloacetate + ADP + phosphate in the intracellular. acetyl-CoA:oxaloacetate C-acetyltransferase [(pro-S)-carboxymethyl-forming, ADP-phosphorylating] (EC 2.3.3.8, 4.1.3.6), encoded by FP1308.
- diphosphate(3-) + AMP + acetyl-CoA(4-) ⇌ CoA + acetate + ATP in the intracellular. Acetate:CoA ligase (AMP-forming) (EC 6.2.1.1), encoded by FP0942.
- CoA + acetoacetyl-CoA(4-) ⇌ 2 acetyl-CoA(4-) in the intracellular. Acetyl-CoA:acetyl-CoA C-acetyltransferase (EC 2.3.1.16, 2.3.1.9), encoded by FP0770 or FP1586.
- H(+) + malonyl-CoA(5-) + ADP + phosphate ⇌ acetyl-CoA(4-) + ATP + bicarbonate in the intracellular. Acetyl-CoA:carbon-dioxide ligase (ADP-forming) (EC 6.4.1.2), encoded by FP0322 or FP0613 or FP2377 or FP2378.
- H(+) + CO(2) + reduced ferredoxin + acetyl-CoA(4-) ⇌ CoA + oxidized ferredoxin + pyruvate in the intracellular. pyruvate:ferredoxin 2-oxidoreductase (CoA-acetylating) (EC 1.2.7.-, 1.2.7.1), encoded by FP0337 or FP0706 or FP1384 or FP1385 or FP1735.
- 2 H(+) + CO(2) + 2 reduced ferredoxin + succinyl-CoA(5-) ⇌ CoA + 2 oxidized ferredoxin + 2-oxoglutarate in the intracellular. 2-oxoglutarate:ferredoxin oxidoreductase (decarboxylating) (EC 1.2.7.3), encoded by FP0590 or FP0706 or FP1735 or FP2408 or FP2409.
- H2O + pyruvate + ATP ⇌ 2 H(+) + AMP + phosphoenolpyruvate + phosphate in the intracellular. ATP:pyruvate,water phosphotransferase (EC 2.7.9.2), encoded by FP0204.
- H(+) + oxaloacetate + phosphate ⇌ CO(2) + H2O + phosphoenolpyruvate in the intracellular. phosphate:oxaloacetate carboxy-lyase (adding phosphate;phosphoenolpyruvate-forming) (EC 4.1.1.31), encoded by FP2375.
- succinyl-CoA(5-) ⇌ (R)-methylmalonyl-CoA(5-) in the intracellular. (R)-Methylmalonyl-CoA CoA-carbonylmutase (EC 5.4.99.2), encoded by FP1121 or FP1123 or FP1940.
- (R)-methylmalonyl-CoA(5-) ⇌ (S)-methylmalonyl-CoA(5-) in the intracellular. Methylmalonyl-CoA epimerase (EC 5.1.99.1), encoded by FP0237.

Subsystem: Carbon fixation pathways in prokaryotes